One subsystem of Path2Models BMID000000141245, a genome-scale metabolic model of Acidilobus saccharovorans (strain DSM 16705 / VKM B-2471 / 345-15): 2 reactions and 2 genes.
The model assigns no subsystems; reactions are grouped by the KEGG pathway of their KEGG reaction, so a group may be only a fragment of its pathway. Arrows are two-way because the pipeline did not curate directions.

reaction | equation | compartment | EC | gene rule | PMID
(S)-3-Hydroxybutanoyl-CoA hydro-lyase | H2O + crotonoyl-CoA(4-) <=> (S)-3-hydroxybutanoyl-CoA(4-) | intracellular | 4.2.1.-, 4.2.1.116, 4.2.1.17, 4.2.1.55 | ASAC_RS05210 | -
Benzoyl phosphate phosphohydrolase | H2O + Benzoyl phosphate <=> 2 H(+) + benzoate + phosphate | intracellular | 3.6.1.7 | ASAC_RS03965 | -

Genes: ASAC_RS05210, ASAC_RS03965

Subsystem: Aminobenzoate degradation